One subsystem of bin1.mdl (vicru93/Community-scale-metabolic-modelling-in-AD), a genome-scale metabolic model of an organism or community that the file does not name: 4 reactions and 6 genes.
The model file names no subsystems; reactions are grouped by the subsystem or pathway that their identifiers have in BiGG, VMH, KEGG or MetaCyc, so a group may be only a fragment of its pathway.

reaction | equation | compartment | EC | gene rule | PMID
NADH dehydrogenase (menaquinone-8 & 0 protons) | NADH + H+ + Menaquinone 8 -> NAD + Menaquinol 8 | cytosol | 1.6.5.3 | Desemzia_incerta.CDS.530 and Desemzia_incerta.CDS.227 and Desemzia_incerta.CDS.226 and Desemzia_incerta.CDS.530_mRNA | -
quinone reductase | NADH + H+ + 2-Demethylmenaquinone 8 -> NAD + 2-Demethylmenaquinol 8 | cytosol | 1.6.5.2, 1.6.5.3 | Desemzia_incerta.CDS.530 and Desemzia_incerta.CDS.227 and Desemzia_incerta.CDS.226 and Desemzia_incerta.CDS.530_mRNA | -
lactate oxidation | L-Lactate + Ubiquinone-8 -> Pyruvate + Ubiquinol-8 | cytosol | 1.1.2.3 | Desemzia_incerta.CDS.2106 and Desemzia_incerta.CDS.2106_mRNA | -
L-Lactate dehydrogenase (menaquinone) | L-Lactate + Menaquinone 8 -> Pyruvate + Menaquinol 8 | cytosol | 1.1.2.3 | Desemzia_incerta.CDS.2106 and Desemzia_incerta.CDS.2106_mRNA | -

Genes: Desemzia_incerta.CDS.530, Desemzia_incerta.CDS.227, Desemzia_incerta.CDS.226, Desemzia_incerta.CDS.530_mRNA, Desemzia_incerta.CDS.2106, Desemzia_incerta.CDS.2106_mRNA

Subsystem: Oxidative Phosphorylation